# Cardiolipin Biosynthesis CL(20:2(11Z,14Z)/18:1(9Z)/22:5(7Z,10Z,13Z,16Z,19Z)/16:1(9Z)) (SMP0240665)

Organism: Homo sapiens
Category: Metabolite Pathway / Metabolic

## Summary
Cardiolipin (CL) is an important component of the inner mitochondrial membrane where it constitutes about 20% of the total lipid composition. It is essential for the optimal function of numerous enzymes that are involved in mitochondrial energy metabolism (Wikipedia). Cardiolipin biosynthesis occurs mainly in the mitochondria, but there also exists an alternative synthesis route for CDP-diacylglycerol that takes place in the endoplasmic reticulum. This second route may supplement this pathway. All membrane-localized enzymes are coloured dark green in the image. First, dihydroxyacetone phosphate (or glycerone phosphate) from glycolysis is used by the cytosolic enzyme glycerol-3-phosphate dehydrogenase [NAD(+)] to synthesize sn-glycerol 3-phosphate. Second, the mitochondrial outer membrane enzyme glycerol-3-phosphate acyltransferase esterifies an acyl-group to the sn-1 position of sn-glycerol 3-phosphate to form 1-acyl-sn-glycerol 3-phosphate (lysophosphatidic acid or LPA). Third, the enzyme 1-acyl-sn-glycerol-3-phosphate acyltransferase converts LPA into phosphatidic acid (PA or 1,2-diacyl-sn-glycerol 3-phosphate) by esterifying an acyl-group to the sn-2 position of the glycerol backbone. PA is then transferred to the inner mitochondrial membrane to continue cardiolipin synthesis. Fourth, magnesium-dependent phosphatidate cytidylyltransferase catalyzes the conversion of PA into CDP-diacylglycerol. Fifth, CDP-diacylglycerol--glycerol-3-phosphate 3-phosphatidyltransferase synthesizes phosphatidylglycerophosphate (PGP). Sixth, phosphatidylglycerophosphatase and protein-tyrosine phosphatase dephosphorylates PGP to form phosphatidylglycerol (PG). Last, cardiolipin synthase catalyzes the synthesis of cardiolipin by transferring a phosphatidyl group from a second CDP-diacylglycerol to PG. It requires a divalent metal cation cofactor.

## Proteins
Glycerol-3-phosphate dehydrogenase [NAD(+)], cytoplasmic (GPD1, P21695); 1-Acyl-sn-glycerol-3-phosphate acyltransferase epsilon (AGPAT5, Q9NUQ2); Phosphatidate cytidylyltransferase 2 (CDS2, O95674); CDP-diacylglycerol--glycerol-3-phosphate 3-phosphatidyltransferase, mitochondrial (PGS1, Q32NB8); Phosphatidylglycerophosphatase and protein-tyrosine phosphatase 1 (PTPMT1, Q8WUK0); Cardiolipin synthase (CRLS1, Q9UJA2); Glycerol-3-phosphate acyltransferase

## Genes in the diagram
GPAM

## Metabolites
CDP-DG(22:5(7Z,10Z,13Z,16Z,19Z)/16:1(9Z)); Coenzyme A; Cytidine monophosphate; Cytidine triphosphate; Dihydroxyacetone phosphate; Eicosadienoyl-CoA; Glycerol 3-phosphate; Hydrogen Ion; LysoPA(20:2(11Z,14Z)/0:0); NAD; NADH; Oleoyl-CoA; PA(20:2(11Z,14Z)/18:1(9Z)); PG(16:0/16:0); Phosphate; Pyrophosphate; Water

## Reactions among these elements
1. Dihydroxyacetone phosphate + NADH => Glycerol 3-phosphate + NAD; enzyme: Glycerol-3-phosphate dehydrogenase [NAD(+)], cytoplasmic (GPD1)
2. Eicosadienoyl-CoA + Glycerol 3-phosphate => Coenzyme A + LysoPA(20:2(11Z,14Z)/0:0); enzyme: Glycerol-3-phosphate acyltransferase (GPAM)

## References
PMID 16678169, PMID 21173190, PMID 22409430, PMID 18238778, PMID 24549054, PMID 7772607, PMID 14702039, PMID 17974005